Organism: Homo sapiens

Pathways:
Cardiolipin Biosynthesis CL(18:0/22:5(4Z,7Z,10Z,13Z,16Z)/22:5(4Z,7Z,10Z,13Z,16Z)/18:2(9Z,12Z)) (SMP28313); Cardiolipin Biosynthesis CL(18:0/22:5(4Z,7Z,10Z,13Z,16Z)/22:5(4Z,7Z,10Z,13Z,16Z)/20:4(5Z,8Z,11Z,14Z)) (SMP28314); Cardiolipin Biosynthesis CL(18:0/22:5(4Z,7Z,10Z,13Z,16Z)/22:5(4Z,7Z,10Z,13Z,16Z)/22:5(4Z,7Z,10Z,13Z,16Z)) (SMP28315); Cardiolipin Biosynthesis CL(18:0/22:5(4Z,7Z,10Z,13Z,16Z)/22:5(4Z,7Z,10Z,13Z,16Z)/22:5(7Z,10Z,13Z,16Z,19Z)) (SMP28316); Cardiolipin Biosynthesis CL(18:0/22:5(4Z,7Z,10Z,13Z,16Z)/22:5(4Z,7Z,10Z,13Z,16Z)/22:6(4Z,7Z,10Z,13Z,16Z,19Z)) (SMP28317); Cardiolipin Biosynthesis CL(18:0/22:5(4Z,7Z,10Z,13Z,16Z)/22:5(7Z,10Z,13Z,16Z,19Z)/16:0) (SMP28318); Cardiolipin Biosynthesis CL(18:0/22:5(4Z,7Z,10Z,13Z,16Z)/22:5(7Z,10Z,13Z,16Z,19Z)/16:1(9Z)) (SMP28319); Cardiolipin Biosynthesis CL(18:0/22:5(4Z,7Z,10Z,13Z,16Z)/22:5(7Z,10Z,13Z,16Z,19Z)/18:0) (SMP28320); Cardiolipin Biosynthesis CL(18:0/22:5(4Z,7Z,10Z,13Z,16Z)/22:5(7Z,10Z,13Z,16Z,19Z)/18:1(11Z)) (SMP28321); Cardiolipin Biosynthesis CL(18:0/22:5(4Z,7Z,10Z,13Z,16Z)/22:5(7Z,10Z,13Z,16Z,19Z)/18:1(9Z)) (SMP28322); Cardiolipin Biosynthesis CL(18:0/22:5(4Z,7Z,10Z,13Z,16Z)/22:5(7Z,10Z,13Z,16Z,19Z)/18:2(9Z,12Z)) (SMP28323); Cardiolipin Biosynthesis CL(18:0/22:5(4Z,7Z,10Z,13Z,16Z)/22:5(7Z,10Z,13Z,16Z,19Z)/20:4(5Z,8Z,11Z,14Z)) (SMP28324); Cardiolipin Biosynthesis CL(18:0/22:5(4Z,7Z,10Z,13Z,16Z)/22:5(7Z,10Z,13Z,16Z,19Z)/22:5(4Z,7Z,10Z,13Z,16Z)) (SMP28325); Cardiolipin Biosynthesis CL(18:0/22:5(4Z,7Z,10Z,13Z,16Z)/22:5(7Z,10Z,13Z,16Z,19Z)/22:5(7Z,10Z,13Z,16Z,19Z)) (SMP28326); Cardiolipin Biosynthesis CL(18:0/22:5(4Z,7Z,10Z,13Z,16Z)/22:5(7Z,10Z,13Z,16Z,19Z)/22:6(4Z,7Z,10Z,13Z,16Z,19Z)) (SMP28327); Cardiolipin Biosynthesis CL(18:0/22:5(4Z,7Z,10Z,13Z,16Z)/22:6(4Z,7Z,10Z,13Z,16Z,19Z)/18:0) (SMP28328); Cardiolipin Biosynthesis CL(18:0/22:5(4Z,7Z,10Z,13Z,16Z)/22:6(4Z,7Z,10Z,13Z,16Z,19Z)/22:5(4Z,7Z,10Z,13Z,16Z)) (SMP28329); Cardiolipin Biosynthesis CL(18:0/22:5(4Z,7Z,10Z,13Z,16Z)/22:6(4Z,7Z,10Z,13Z,16Z,19Z)/22:5(7Z,10Z,13Z,16Z,19Z)) (SMP28330); Cardiolipin Biosynthesis CL(18:0/22:5(4Z,7Z,10Z,13Z,16Z)/22:6(4Z,7Z,10Z,13Z,16Z,19Z)/22:6(4Z,7Z,10Z,13Z,16Z,19Z)) (SMP28331); Cardiolipin Biosynthesis CL(18:0/22:5(7Z,10Z,13Z,16Z,19Z)/16:1(9Z)/16:1(9Z)) (SMP28332); Cardiolipin Biosynthesis CL(18:0/22:5(7Z,10Z,13Z,16Z,19Z)/16:1(9Z)/18:0) (SMP28333); Cardiolipin Biosynthesis CL(18:0/22:5(7Z,10Z,13Z,16Z,19Z)/16:1(9Z)/22:5(4Z,7Z,10Z,13Z,16Z)) (SMP28334); Cardiolipin Biosynthesis CL(18:0/22:5(7Z,10Z,13Z,16Z,19Z)/16:1(9Z)/22:5(7Z,10Z,13Z,16Z,19Z)) (SMP28335); Cardiolipin Biosynthesis CL(18:0/22:5(7Z,10Z,13Z,16Z,19Z)/18:0/22:5(7Z,10Z,13Z,16Z,19Z)) (SMP28336); Cardiolipin Biosynthesis CL(18:0/22:5(7Z,10Z,13Z,16Z,19Z)/18:0/22:6(4Z,7Z,10Z,13Z,16Z,19Z)) (SMP28337); Cardiolipin Biosynthesis CL(18:0/22:5(7Z,10Z,13Z,16Z,19Z)/18:1(11Z)/18:0) (SMP28338); Cardiolipin Biosynthesis CL(18:0/22:5(7Z,10Z,13Z,16Z,19Z)/18:1(11Z)/18:1(11Z)) (SMP28339); Cardiolipin Biosynthesis CL(18:0/22:5(7Z,10Z,13Z,16Z,19Z)/18:1(11Z)/18:1(9Z)) (SMP28340); Cardiolipin Biosynthesis CL(18:0/22:5(7Z,10Z,13Z,16Z,19Z)/18:1(11Z)/22:5(4Z,7Z,10Z,13Z,16Z)) (SMP28341); Cardiolipin Biosynthesis CL(18:0/22:5(7Z,10Z,13Z,16Z,19Z)/18:1(11Z)/22:5(7Z,10Z,13Z,16Z,19Z)) (SMP28342); Cardiolipin Biosynthesis CL(18:0/22:5(7Z,10Z,13Z,16Z,19Z)/18:1(9Z)/18:0) (SMP28343); Cardiolipin Biosynthesis CL(18:0/22:5(7Z,10Z,13Z,16Z,19Z)/18:1(9Z)/18:1(11Z)) (SMP28344); Cardiolipin Biosynthesis CL(18:0/22:5(7Z,10Z,13Z,16Z,19Z)/18:1(9Z)/18:1(9Z)) (SMP28345); Cardiolipin Biosynthesis CL(18:0/22:5(7Z,10Z,13Z,16Z,19Z)/18:1(9Z)/22:5(4Z,7Z,10Z,13Z,16Z)) (SMP28346); Cardiolipin Biosynthesis CL(18:0/22:5(7Z,10Z,13Z,16Z,19Z)/18:1(9Z)/22:5(7Z,10Z,13Z,16Z,19Z)) (SMP28347); Cardiolipin Biosynthesis CL(18:0/22:5(7Z,10Z,13Z,16Z,19Z)/18:2(9Z,12Z)/18:0) (SMP28348); Cardiolipin Biosynthesis CL(18:0/22:5(7Z,10Z,13Z,16Z,19Z)/18:2(9Z,12Z)/18:2(9Z,12Z)) (SMP28349); Cardiolipin Biosynthesis CL(18:0/22:5(7Z,10Z,13Z,16Z,19Z)/18:2(9Z,12Z)/22:5(4Z,7Z,10Z,13Z,16Z)) (SMP28350); Cardiolipin Biosynthesis CL(18:0/22:5(7Z,10Z,13Z,16Z,19Z)/18:2(9Z,12Z)/22:5(7Z,10Z,13Z,16Z,19Z)) (SMP28351); Cardiolipin Biosynthesis CL(18:0/22:5(7Z,10Z,13Z,16Z,19Z)/20:4(5Z,8Z,11Z,14Z)/18:0) (SMP28352); Cardiolipin Biosynthesis CL(18:0/22:5(7Z,10Z,13Z,16Z,19Z)/20:4(5Z,8Z,11Z,14Z)/20:4(5Z,8Z,11Z,14Z)) (SMP28353); Cardiolipin Biosynthesis CL(18:0/22:5(7Z,10Z,13Z,16Z,19Z)/20:4(5Z,8Z,11Z,14Z)/22:5(4Z,7Z,10Z,13Z,16Z)) (SMP28354); Cardiolipin Biosynthesis CL(18:0/22:5(7Z,10Z,13Z,16Z,19Z)/20:4(5Z,8Z,11Z,14Z)/22:5(7Z,10Z,13Z,16Z,19Z)) (SMP28355); Cardiolipin Biosynthesis CL(18:0/22:5(7Z,10Z,13Z,16Z,19Z)/22:5(4Z,7Z,10Z,13Z,16Z)/16:0) (SMP28356); Cardiolipin Biosynthesis CL(18:0/22:5(7Z,10Z,13Z,16Z,19Z)/22:5(4Z,7Z,10Z,13Z,16Z)/16:1(9Z)) (SMP28357); Cardiolipin Biosynthesis CL(18:0/22:5(7Z,10Z,13Z,16Z,19Z)/22:5(4Z,7Z,10Z,13Z,16Z)/18:0) (SMP28358); Cardiolipin Biosynthesis CL(18:0/22:5(7Z,10Z,13Z,16Z,19Z)/22:5(4Z,7Z,10Z,13Z,16Z)/18:1(11Z)) (SMP28359); Cardiolipin Biosynthesis CL(18:0/22:5(7Z,10Z,13Z,16Z,19Z)/22:5(4Z,7Z,10Z,13Z,16Z)/18:1(9Z)) (SMP28360); Cardiolipin Biosynthesis CL(18:0/22:5(7Z,10Z,13Z,16Z,19Z)/22:5(4Z,7Z,10Z,13Z,16Z)/18:2(9Z,12Z)) (SMP28361); Cardiolipin Biosynthesis CL(18:0/22:5(7Z,10Z,13Z,16Z,19Z)/22:5(4Z,7Z,10Z,13Z,16Z)/20:4(5Z,8Z,11Z,14Z)) (SMP28362); Cardiolipin Biosynthesis CL(18:0/22:5(7Z,10Z,13Z,16Z,19Z)/22:5(4Z,7Z,10Z,13Z,16Z)/22:5(4Z,7Z,10Z,13Z,16Z)) (SMP28363); Cardiolipin Biosynthesis CL(18:0/22:5(7Z,10Z,13Z,16Z,19Z)/22:5(4Z,7Z,10Z,13Z,16Z)/22:5(7Z,10Z,13Z,16Z,19Z)) (SMP28364); Cardiolipin Biosynthesis CL(18:0/22:5(7Z,10Z,13Z,16Z,19Z)/22:5(4Z,7Z,10Z,13Z,16Z)/22:6(4Z,7Z,10Z,13Z,16Z,19Z)) (SMP28365); Cardiolipin Biosynthesis CL(18:0/22:5(7Z,10Z,13Z,16Z,19Z)/22:5(7Z,10Z,13Z,16Z,19Z)/16:0) (SMP28366); Cardiolipin Biosynthesis CL(18:0/22:5(7Z,10Z,13Z,16Z,19Z)/22:5(7Z,10Z,13Z,16Z,19Z)/16:1(9Z)) (SMP28367); Cardiolipin Biosynthesis CL(18:0/22:5(7Z,10Z,13Z,16Z,19Z)/22:5(7Z,10Z,13Z,16Z,19Z)/18:0) (SMP28368); Cardiolipin Biosynthesis CL(18:0/22:5(7Z,10Z,13Z,16Z,19Z)/22:5(7Z,10Z,13Z,16Z,19Z)/18:1(11Z)) (SMP28369); Cardiolipin Biosynthesis CL(18:0/22:5(7Z,10Z,13Z,16Z,19Z)/22:5(7Z,10Z,13Z,16Z,19Z)/18:1(9Z)) (SMP28370); Cardiolipin Biosynthesis CL(18:0/22:5(7Z,10Z,13Z,16Z,19Z)/22:5(7Z,10Z,13Z,16Z,19Z)/18:2(9Z,12Z)) (SMP28371); Cardiolipin Biosynthesis CL(18:0/22:5(7Z,10Z,13Z,16Z,19Z)/22:5(7Z,10Z,13Z,16Z,19Z)/20:4(5Z,8Z,11Z,14Z)) (SMP28372); Cardiolipin Biosynthesis CL(18:0/22:5(7Z,10Z,13Z,16Z,19Z)/22:5(7Z,10Z,13Z,16Z,19Z)/22:5(4Z,7Z,10Z,13Z,16Z)) (SMP28373); Cardiolipin Biosynthesis CL(18:0/22:5(7Z,10Z,13Z,16Z,19Z)/22:5(7Z,10Z,13Z,16Z,19Z)/22:5(7Z,10Z,13Z,16Z,19Z)) (SMP28374); Cardiolipin Biosynthesis CL(18:0/22:5(7Z,10Z,13Z,16Z,19Z)/22:5(7Z,10Z,13Z,16Z,19Z)/22:6(4Z,7Z,10Z,13Z,16Z,19Z)) (SMP28375); Cardiolipin Biosynthesis CL(18:0/22:5(7Z,10Z,13Z,16Z,19Z)/22:6(4Z,7Z,10Z,13Z,16Z,19Z)/18:0) (SMP28376); Cardiolipin Biosynthesis CL(18:0/22:5(7Z,10Z,13Z,16Z,19Z)/22:6(4Z,7Z,10Z,13Z,16Z,19Z)/22:5(4Z,7Z,10Z,13Z,16Z)) (SMP28377); Cardiolipin Biosynthesis CL(18:0/22:5(7Z,10Z,13Z,16Z,19Z)/22:6(4Z,7Z,10Z,13Z,16Z,19Z)/22:5(7Z,10Z,13Z,16Z,19Z)) (SMP28378); Cardiolipin Biosynthesis CL(18:0/22:5(7Z,10Z,13Z,16Z,19Z)/22:6(4Z,7Z,10Z,13Z,16Z,19Z)/22:6(4Z,7Z,10Z,13Z,16Z,19Z)) (SMP28379); Cardiolipin Biosynthesis CL(18:0/22:6(4Z,7Z,10Z,13Z,16Z,19Z)/16:1(9Z)/16:1(9Z)) (SMP28380); Cardiolipin Biosynthesis CL(18:0/22:6(4Z,7Z,10Z,13Z,16Z,19Z)/16:1(9Z)/18:0) (SMP28381); Cardiolipin Biosynthesis CL(18:0/22:6(4Z,7Z,10Z,13Z,16Z,19Z)/16:1(9Z)/22:6(4Z,7Z,10Z,13Z,16Z,19Z)) (SMP28382); Cardiolipin Biosynthesis CL(18:0/22:6(4Z,7Z,10Z,13Z,16Z,19Z)/18:0/22:6(4Z,7Z,10Z,13Z,16Z,19Z)) (SMP28383); Cardiolipin Biosynthesis CL(18:0/22:6(4Z,7Z,10Z,13Z,16Z,19Z)/18:1(11Z)/18:0) (SMP28384); Cardiolipin Biosynthesis CL(18:0/22:6(4Z,7Z,10Z,13Z,16Z,19Z)/18:1(11Z)/18:1(11Z)) (SMP28385); Cardiolipin Biosynthesis CL(18:0/22:6(4Z,7Z,10Z,13Z,16Z,19Z)/18:1(11Z)/18:1(9Z)) (SMP28386); Cardiolipin Biosynthesis CL(18:0/22:6(4Z,7Z,10Z,13Z,16Z,19Z)/18:1(11Z)/22:6(4Z,7Z,10Z,13Z,16Z,19Z)) (SMP28387); Cardiolipin Biosynthesis CL(18:0/22:6(4Z,7Z,10Z,13Z,16Z,19Z)/18:1(9Z)/18:0) (SMP28388); Cardiolipin Biosynthesis CL(18:0/22:6(4Z,7Z,10Z,13Z,16Z,19Z)/18:1(9Z)/18:1(11Z)) (SMP28389); Cardiolipin Biosynthesis CL(18:0/22:6(4Z,7Z,10Z,13Z,16Z,19Z)/18:1(9Z)/18:1(9Z)) (SMP28390); Cardiolipin Biosynthesis CL(18:0/22:6(4Z,7Z,10Z,13Z,16Z,19Z)/18:1(9Z)/22:6(4Z,7Z,10Z,13Z,16Z,19Z)) (SMP28391); Cardiolipin Biosynthesis CL(18:0/22:6(4Z,7Z,10Z,13Z,16Z,19Z)/18:2(9Z,12Z)/18:0) (SMP28392); Cardiolipin Biosynthesis CL(18:0/22:6(4Z,7Z,10Z,13Z,16Z,19Z)/18:2(9Z,12Z)/18:2(9Z,12Z)) (SMP28393); Cardiolipin Biosynthesis CL(18:0/22:6(4Z,7Z,10Z,13Z,16Z,19Z)/18:2(9Z,12Z)/22:6(4Z,7Z,10Z,13Z,16Z,19Z)) (SMP28394); Cardiolipin Biosynthesis CL(18:0/22:6(4Z,7Z,10Z,13Z,16Z,19Z)/20:4(5Z,8Z,11Z,14Z)/18:0) (SMP28395); Cardiolipin Biosynthesis CL(18:0/22:6(4Z,7Z,10Z,13Z,16Z,19Z)/20:4(5Z,8Z,11Z,14Z)/20:4(5Z,8Z,11Z,14Z)) (SMP28396); Cardiolipin Biosynthesis CL(18:0/22:6(4Z,7Z,10Z,13Z,16Z,19Z)/20:4(5Z,8Z,11Z,14Z)/22:6(4Z,7Z,10Z,13Z,16Z,19Z)) (SMP28397); Cardiolipin Biosynthesis CL(18:0/22:6(4Z,7Z,10Z,13Z,16Z,19Z)/22:5(4Z,7Z,10Z,13Z,16Z)/18:0) (SMP28398); Cardiolipin Biosynthesis CL(18:0/22:6(4Z,7Z,10Z,13Z,16Z,19Z)/22:5(4Z,7Z,10Z,13Z,16Z)/22:5(4Z,7Z,10Z,13Z,16Z)) (SMP28399); Cardiolipin Biosynthesis CL(18:0/22:6(4Z,7Z,10Z,13Z,16Z,19Z)/22:5(4Z,7Z,10Z,13Z,16Z)/22:5(7Z,10Z,13Z,16Z,19Z)) (SMP28400); Cardiolipin Biosynthesis CL(18:0/22:6(4Z,7Z,10Z,13Z,16Z,19Z)/22:5(4Z,7Z,10Z,13Z,16Z)/22:6(4Z,7Z,10Z,13Z,16Z,19Z)) (SMP28401); Cardiolipin Biosynthesis CL(18:0/22:6(4Z,7Z,10Z,13Z,16Z,19Z)/22:5(7Z,10Z,13Z,16Z,19Z)/18:0) (SMP28402); Cardiolipin Biosynthesis CL(18:0/22:6(4Z,7Z,10Z,13Z,16Z,19Z)/22:5(7Z,10Z,13Z,16Z,19Z)/22:5(4Z,7Z,10Z,13Z,16Z)) (SMP28403); Cardiolipin Biosynthesis CL(18:0/22:6(4Z,7Z,10Z,13Z,16Z,19Z)/22:5(7Z,10Z,13Z,16Z,19Z)/22:5(7Z,10Z,13Z,16Z,19Z)) (SMP28404); Cardiolipin Biosynthesis CL(18:0/22:6(4Z,7Z,10Z,13Z,16Z,19Z)/22:5(7Z,10Z,13Z,16Z,19Z)/22:6(4Z,7Z,10Z,13Z,16Z,19Z)) (SMP28405); Cardiolipin Biosynthesis CL(18:0/22:6(4Z,7Z,10Z,13Z,16Z,19Z)/22:6(4Z,7Z,10Z,13Z,16Z,19Z)/16:0) (SMP28406); Cardiolipin Biosynthesis CL(18:0/22:6(4Z,7Z,10Z,13Z,16Z,19Z)/22:6(4Z,7Z,10Z,13Z,16Z,19Z)/16:1(9Z)) (SMP28407); Cardiolipin Biosynthesis CL(18:0/22:6(4Z,7Z,10Z,13Z,16Z,19Z)/22:6(4Z,7Z,10Z,13Z,16Z,19Z)/18:0) (SMP28408); Cardiolipin Biosynthesis CL(18:0/22:6(4Z,7Z,10Z,13Z,16Z,19Z)/22:6(4Z,7Z,10Z,13Z,16Z,19Z)/18:1(11Z)) (SMP28409); Cardiolipin Biosynthesis CL(18:0/22:6(4Z,7Z,10Z,13Z,16Z,19Z)/22:6(4Z,7Z,10Z,13Z,16Z,19Z)/18:1(9Z)) (SMP28410); Cardiolipin Biosynthesis CL(18:0/22:6(4Z,7Z,10Z,13Z,16Z,19Z)/22:6(4Z,7Z,10Z,13Z,16Z,19Z)/18:2(9Z,12Z)) (SMP28411); Cardiolipin Biosynthesis CL(18:0/22:6(4Z,7Z,10Z,13Z,16Z,19Z)/22:6(4Z,7Z,10Z,13Z,16Z,19Z)/20:4(5Z,8Z,11Z,14Z)) (SMP28412); Cardiolipin Biosynthesis CL(18:0/22:6(4Z,7Z,10Z,13Z,16Z,19Z)/22:6(4Z,7Z,10Z,13Z,16Z,19Z)/22:5(4Z,7Z,10Z,13Z,16Z)) (SMP28413); Cardiolipin Biosynthesis CL(18:0/22:6(4Z,7Z,10Z,13Z,16Z,19Z)/22:6(4Z,7Z,10Z,13Z,16Z,19Z)/22:5(7Z,10Z,13Z,16Z,19Z)) (SMP28414); Cardiolipin Biosynthesis CL(18:0/22:6(4Z,7Z,10Z,13Z,16Z,19Z)/22:6(4Z,7Z,10Z,13Z,16Z,19Z)/22:6(4Z,7Z,10Z,13Z,16Z,19Z)) (SMP28415); Cardiolipin Biosynthesis CL(18:1(11Z)/16:0/18:1(11Z)/16:0) (SMP28416); Cardiolipin Biosynthesis CL(18:1(11Z)/16:0/18:1(11Z)/16:1(9Z)) (SMP28417); Cardiolipin Biosynthesis CL(18:1(11Z)/16:0/18:1(11Z)/18:0) (SMP28418); Cardiolipin Biosynthesis CL(18:1(11Z)/16:0/18:1(11Z)/18:1(11Z)) (SMP28419); Cardiolipin Biosynthesis CL(18:1(11Z)/16:0/18:1(11Z)/18:1(9Z)) (SMP28420); Cardiolipin Biosynthesis CL(18:1(11Z)/16:0/18:1(11Z)/18:2(9Z,12Z)) (SMP28421); Cardiolipin Biosynthesis CL(18:1(11Z)/16:0/18:1(11Z)/20:4(5Z,8Z,11Z,14Z)) (SMP28422); Cardiolipin Biosynthesis CL(18:1(11Z)/16:0/18:1(11Z)/22:5(4Z,7Z,10Z,13Z,16Z)) (SMP28423); Cardiolipin Biosynthesis CL(18:1(11Z)/16:0/18:1(11Z)/22:5(7Z,10Z,13Z,16Z,19Z)) (SMP28424); Cardiolipin Biosynthesis CL(18:1(11Z)/16:0/18:1(11Z)/22:6(4Z,7Z,10Z,13Z,16Z,19Z)) (SMP28425); Cardiolipin Biosynthesis CL(18:1(11Z)/16:0/18:1(9Z)/16:0) (SMP28426); Cardiolipin Biosynthesis CL(18:1(11Z)/16:0/18:1(9Z)/16:1(9Z)) (SMP28427); Cardiolipin Biosynthesis CL(18:1(11Z)/16:0/18:1(9Z)/18:0) (SMP28428); Cardiolipin Biosynthesis CL(18:1(11Z)/16:0/18:1(9Z)/18:1(11Z)) (SMP28429); Cardiolipin Biosynthesis CL(18:1(11Z)/16:0/18:1(9Z)/18:1(9Z)) (SMP28430); Cardiolipin Biosynthesis CL(18:1(11Z)/16:0/18:1(9Z)/18:2(9Z,12Z)) (SMP28431); Cardiolipin Biosynthesis CL(18:1(11Z)/16:0/18:1(9Z)/20:4(5Z,8Z,11Z,14Z)) (SMP28432); Cardiolipin Biosynthesis CL(18:1(11Z)/16:0/18:1(9Z)/22:5(4Z,7Z,10Z,13Z,16Z)) (SMP28433); Cardiolipin Biosynthesis CL(18:1(11Z)/16:0/18:1(9Z)/22:5(7Z,10Z,13Z,16Z,19Z)) (SMP28434); Cardiolipin Biosynthesis CL(18:1(11Z)/16:0/18:1(9Z)/22:6(4Z,7Z,10Z,13Z,16Z,19Z)) (SMP28435); Cardiolipin Biosynthesis CL(18:1(11Z)/16:0/18:2(9Z,12Z)/16:0) (SMP28436); Cardiolipin Biosynthesis CL(18:1(11Z)/16:0/18:2(9Z,12Z)/18:1(11Z)) (SMP28437); Cardiolipin Biosynthesis CL(18:1(11Z)/16:0/18:2(9Z,12Z)/18:1(9Z)) (SMP28438); Cardiolipin Biosynthesis CL(18:1(11Z)/16:0/18:2(9Z,12Z)/18:2(9Z,12Z)) (SMP28439); Cardiolipin Biosynthesis CL(18:1(11Z)/16:0/20:4(5Z,8Z,11Z,14Z)/16:0) (SMP28440); Cardiolipin Biosynthesis CL(18:1(11Z)/16:0/20:4(5Z,8Z,11Z,14Z)/18:1(11Z)) (SMP28441); Cardiolipin Biosynthesis CL(18:1(11Z)/16:0/20:4(5Z,8Z,11Z,14Z)/18:1(9Z)) (SMP28442); Cardiolipin Biosynthesis CL(18:1(11Z)/16:0/20:4(5Z,8Z,11Z,14Z)/20:4(5Z,8Z,11Z,14Z)) (SMP28443); Cardiolipin Biosynthesis CL(18:1(11Z)/16:0/22:5(4Z,7Z,10Z,13Z,16Z)/16:0) (SMP28444); Cardiolipin Biosynthesis CL(18:1(11Z)/16:0/22:5(4Z,7Z,10Z,13Z,16Z)/18:1(11Z)) (SMP28445); Cardiolipin Biosynthesis CL(18:1(11Z)/16:0/22:5(4Z,7Z,10Z,13Z,16Z)/18:1(9Z)) (SMP28446); Cardiolipin Biosynthesis CL(18:1(11Z)/16:0/22:5(4Z,7Z,10Z,13Z,16Z)/22:5(4Z,7Z,10Z,13Z,16Z)) (SMP28447); Cardiolipin Biosynthesis CL(18:1(11Z)/16:0/22:5(4Z,7Z,10Z,13Z,16Z)/22:5(7Z,10Z,13Z,16Z,19Z)) (SMP28448); Cardiolipin Biosynthesis CL(18:1(11Z)/16:0/22:5(7Z,10Z,13Z,16Z,19Z)/16:0) (SMP28449); Cardiolipin Biosynthesis CL(18:1(11Z)/16:0/22:5(7Z,10Z,13Z,16Z,19Z)/18:1(11Z)) (SMP28450); Cardiolipin Biosynthesis CL(18:1(11Z)/16:0/22:5(7Z,10Z,13Z,16Z,19Z)/18:1(9Z)) (SMP28451); Cardiolipin Biosynthesis CL(18:1(11Z)/16:0/22:5(7Z,10Z,13Z,16Z,19Z)/22:5(4Z,7Z,10Z,13Z,16Z)) (SMP28452); Cardiolipin Biosynthesis CL(18:1(11Z)/16:0/22:5(7Z,10Z,13Z,16Z,19Z)/22:5(7Z,10Z,13Z,16Z,19Z)) (SMP28453); Cardiolipin Biosynthesis CL(18:1(11Z)/16:0/22:6(4Z,7Z,10Z,13Z,16Z,19Z)/16:0) (SMP28454); Cardiolipin Biosynthesis CL(18:1(11Z)/16:0/22:6(4Z,7Z,10Z,13Z,16Z,19Z)/18:1(11Z)) (SMP28455); Cardiolipin Biosynthesis CL(18:1(11Z)/16:0/22:6(4Z,7Z,10Z,13Z,16Z,19Z)/18:1(9Z)) (SMP28456); Cardiolipin Biosynthesis CL(18:1(11Z)/16:0/22:6(4Z,7Z,10Z,13Z,16Z,19Z)/22:6(4Z,7Z,10Z,13Z,16Z,19Z)) (SMP28457); Cardiolipin Biosynthesis CL(18:1(11Z)/16:1(9Z)/18:1(11Z)/16:1(9Z)) (SMP28458); Cardiolipin Biosynthesis CL(18:1(11Z)/16:1(9Z)/18:1(11Z)/18:1(11Z)) (SMP28459); Cardiolipin Biosynthesis CL(18:1(11Z)/16:1(9Z)/18:1(11Z)/18:1(9Z)) (SMP28460); Cardiolipin Biosynthesis CL(18:1(11Z)/16:1(9Z)/18:1(11Z)/18:2(9Z,12Z)) (SMP28461); Cardiolipin Biosynthesis CL(18:1(11Z)/16:1(9Z)/18:1(11Z)/20:4(5Z,8Z,11Z,14Z)) (SMP28462); Cardiolipin Biosynthesis CL(18:1(11Z)/16:1(9Z)/18:1(11Z)/22:5(4Z,7Z,10Z,13Z,16Z)) (SMP28463); Cardiolipin Biosynthesis CL(18:1(11Z)/16:1(9Z)/18:1(11Z)/22:5(7Z,10Z,13Z,16Z,19Z)) (SMP28464); Cardiolipin Biosynthesis CL(18:1(11Z)/16:1(9Z)/18:1(11Z)/22:6(4Z,7Z,10Z,13Z,16Z,19Z)) (SMP28465); Cardiolipin Biosynthesis CL(18:1(11Z)/16:1(9Z)/18:1(9Z)/16:0) (SMP28466); Cardiolipin Biosynthesis CL(18:1(11Z)/16:1(9Z)/18:1(9Z)/16:1(9Z)) (SMP28467); Cardiolipin Biosynthesis CL(18:1(11Z)/16:1(9Z)/18:1(9Z)/18:0) (SMP28468); Cardiolipin Biosynthesis CL(18:1(11Z)/16:1(9Z)/18:1(9Z)/18:1(11Z)) (SMP28469); Cardiolipin Biosynthesis CL(18:1(11Z)/16:1(9Z)/18:1(9Z)/18:1(9Z)) (SMP28470); Cardiolipin Biosynthesis CL(18:1(11Z)/16:1(9Z)/18:1(9Z)/18:2(9Z,12Z)) (SMP28471); Cardiolipin Biosynthesis CL(18:1(11Z)/16:1(9Z)/18:1(9Z)/20:4(5Z,8Z,11Z,14Z)) (SMP28472); Cardiolipin Biosynthesis CL(18:1(11Z)/16:1(9Z)/18:1(9Z)/22:5(4Z,7Z,10Z,13Z,16Z)) (SMP28473); Cardiolipin Biosynthesis CL(18:1(11Z)/16:1(9Z)/18:1(9Z)/22:5(7Z,10Z,13Z,16Z,19Z)) (SMP28474); Cardiolipin Biosynthesis CL(18:1(11Z)/16:1(9Z)/18:1(9Z)/22:6(4Z,7Z,10Z,13Z,16Z,19Z)) (SMP28475); Cardiolipin Biosynthesis CL(18:1(11Z)/16:1(9Z)/18:2(9Z,12Z)/16:1(9Z)) (SMP28476); Cardiolipin Biosynthesis CL(18:1(11Z)/16:1(9Z)/18:2(9Z,12Z)/18:1(11Z)) (SMP28477); Cardiolipin Biosynthesis CL(18:1(11Z)/16:1(9Z)/18:2(9Z,12Z)/18:1(9Z)) (SMP28478); Cardiolipin Biosynthesis CL(18:1(11Z)/16:1(9Z)/18:2(9Z,12Z)/18:2(9Z,12Z)) (SMP28479); Cardiolipin Biosynthesis CL(18:1(11Z)/16:1(9Z)/20:4(5Z,8Z,11Z,14Z)/16:1(9Z)) (SMP28480); Cardiolipin Biosynthesis CL(18:1(11Z)/16:1(9Z)/20:4(5Z,8Z,11Z,14Z)/18:1(11Z)) (SMP28481); Cardiolipin Biosynthesis CL(18:1(11Z)/16:1(9Z)/20:4(5Z,8Z,11Z,14Z)/18:1(9Z)) (SMP28482); Cardiolipin Biosynthesis CL(18:1(11Z)/16:1(9Z)/20:4(5Z,8Z,11Z,14Z)/20:4(5Z,8Z,11Z,14Z)) (SMP28483); Cardiolipin Biosynthesis CL(18:1(11Z)/16:1(9Z)/22:5(4Z,7Z,10Z,13Z,16Z)/16:1(9Z)) (SMP28484); Cardiolipin Biosynthesis CL(18:1(11Z)/16:1(9Z)/22:5(4Z,7Z,10Z,13Z,16Z)/18:1(11Z)) (SMP28485); Cardiolipin Biosynthesis CL(18:1(11Z)/16:1(9Z)/22:5(4Z,7Z,10Z,13Z,16Z)/18:1(9Z)) (SMP28486); Cardiolipin Biosynthesis CL(18:1(11Z)/16:1(9Z)/22:5(4Z,7Z,10Z,13Z,16Z)/22:5(4Z,7Z,10Z,13Z,16Z)) (SMP28487); Cardiolipin Biosynthesis CL(18:1(11Z)/16:1(9Z)/22:5(4Z,7Z,10Z,13Z,16Z)/22:5(7Z,10Z,13Z,16Z,19Z)) (SMP28488); Cardiolipin Biosynthesis CL(18:1(11Z)/16:1(9Z)/22:5(7Z,10Z,13Z,16Z,19Z)/16:1(9Z)) (SMP28489); Cardiolipin Biosynthesis CL(18:1(11Z)/16:1(9Z)/22:5(7Z,10Z,13Z,16Z,19Z)/18:1(11Z)) (SMP28490); Cardiolipin Biosynthesis CL(18:1(11Z)/16:1(9Z)/22:5(7Z,10Z,13Z,16Z,19Z)/18:1(9Z)) (SMP28491); Cardiolipin Biosynthesis CL(18:1(11Z)/16:1(9Z)/22:5(7Z,10Z,13Z,16Z,19Z)/22:5(4Z,7Z,10Z,13Z,16Z)) (SMP28492); Cardiolipin Biosynthesis CL(18:1(11Z)/16:1(9Z)/22:5(7Z,10Z,13Z,16Z,19Z)/22:5(7Z,10Z,13Z,16Z,19Z)) (SMP28493); Cardiolipin Biosynthesis CL(18:1(11Z)/16:1(9Z)/22:6(4Z,7Z,10Z,13Z,16Z,19Z)/16:1(9Z)) (SMP28494); Cardiolipin Biosynthesis CL(18:1(11Z)/16:1(9Z)/22:6(4Z,7Z,10Z,13Z,16Z,19Z)/18:1(11Z)) (SMP28495); Cardiolipin Biosynthesis CL(18:1(11Z)/16:1(9Z)/22:6(4Z,7Z,10Z,13Z,16Z,19Z)/18:1(9Z)) (SMP28496); Cardiolipin Biosynthesis CL(18:1(11Z)/16:1(9Z)/22:6(4Z,7Z,10Z,13Z,16Z,19Z)/22:6(4Z,7Z,10Z,13Z,16Z,19Z)) (SMP28497); Cardiolipin Biosynthesis CL(18:1(11Z)/18:0/18:1(11Z)/16:1(9Z)) (SMP28498); Cardiolipin Biosynthesis CL(18:1(11Z)/18:0/18:1(11Z)/18:0) (SMP28499); Cardiolipin Biosynthesis CL(18:1(11Z)/18:0/18:1(11Z)/18:1(11Z)) (SMP28500); Cardiolipin Biosynthesis CL(18:1(11Z)/18:0/18:1(11Z)/18:1(9Z)) (SMP28501); Cardiolipin Biosynthesis CL(18:1(11Z)/18:0/18:1(11Z)/18:2(9Z,12Z)) (SMP28502); Cardiolipin Biosynthesis CL(18:1(11Z)/18:0/18:1(11Z)/20:4(5Z,8Z,11Z,14Z)) (SMP28503); Cardiolipin Biosynthesis CL(18:1(11Z)/18:0/18:1(11Z)/22:5(4Z,7Z,10Z,13Z,16Z)) (SMP28504); Cardiolipin Biosynthesis CL(18:1(11Z)/18:0/18:1(11Z)/22:5(7Z,10Z,13Z,16Z,19Z)) (SMP28505); Cardiolipin Biosynthesis CL(18:1(11Z)/18:0/18:1(11Z)/22:6(4Z,7Z,10Z,13Z,16Z,19Z)) (SMP28506); Cardiolipin Biosynthesis CL(18:1(11Z)/18:0/18:1(9Z)/16:0) (SMP28507); Cardiolipin Biosynthesis CL(18:1(11Z)/18:0/18:1(9Z)/16:1(9Z)) (SMP28508); Cardiolipin Biosynthesis CL(18:1(11Z)/18:0/18:1(9Z)/18:0) (SMP28509); Cardiolipin Biosynthesis CL(18:1(11Z)/18:0/18:1(9Z)/18:1(11Z)) (SMP28510); Cardiolipin Biosynthesis CL(18:1(11Z)/18:0/18:1(9Z)/18:1(9Z)) (SMP28511); Cardiolipin Biosynthesis CL(18:1(11Z)/18:0/18:1(9Z)/18:2(9Z,12Z)) (SMP28512); Cardiolipin Biosynthesis CL(18:1(11Z)/18:0/18:1(9Z)/20:4(5Z,8Z,11Z,14Z)) (SMP28513); Cardiolipin Biosynthesis CL(18:1(11Z)/18:0/18:1(9Z)/22:5(4Z,7Z,10Z,13Z,16Z)) (SMP28514); Cardiolipin Biosynthesis CL(18:1(11Z)/18:0/18:1(9Z)/22:5(7Z,10Z,13Z,16Z,19Z)) (SMP28515); Cardiolipin Biosynthesis CL(18:1(11Z)/18:0/18:1(9Z)/22:6(4Z,7Z,10Z,13Z,16Z,19Z)) (SMP28516); Cardiolipin Biosynthesis CL(18:1(11Z)/18:0/18:2(9Z,12Z)/18:0) (SMP28517); Cardiolipin Biosynthesis CL(18:1(11Z)/18:0/18:2(9Z,12Z)/18:1(11Z)) (SMP28518); Cardiolipin Biosynthesis CL(18:1(11Z)/18:0/18:2(9Z,12Z)/18:1(9Z)) (SMP28519); Cardiolipin Biosynthesis CL(18:1(11Z)/18:0/18:2(9Z,12Z)/18:2(9Z,12Z)) (SMP28520); Cardiolipin Biosynthesis CL(18:1(11Z)/18:0/20:4(5Z,8Z,11Z,14Z)/18:0) (SMP28521); Cardiolipin Biosynthesis CL(18:1(11Z)/18:0/20:4(5Z,8Z,11Z,14Z)/18:1(11Z)) (SMP28522); Cardiolipin Biosynthesis CL(18:1(11Z)/18:0/20:4(5Z,8Z,11Z,14Z)/18:1(9Z)) (SMP28523); Cardiolipin Biosynthesis CL(18:1(11Z)/18:0/20:4(5Z,8Z,11Z,14Z)/20:4(5Z,8Z,11Z,14Z)) (SMP28524); Cardiolipin Biosynthesis CL(18:1(11Z)/18:0/22:5(4Z,7Z,10Z,13Z,16Z)/18:0) (SMP28525); Cardiolipin Biosynthesis CL(18:1(11Z)/18:0/22:5(4Z,7Z,10Z,13Z,16Z)/18:1(11Z)) (SMP28526); Cardiolipin Biosynthesis CL(18:1(11Z)/18:0/22:5(4Z,7Z,10Z,13Z,16Z)/18:1(9Z)) (SMP28527); Cardiolipin Biosynthesis CL(18:1(11Z)/18:0/22:5(4Z,7Z,10Z,13Z,16Z)/22:5(4Z,7Z,10Z,13Z,16Z)) (SMP28528); Cardiolipin Biosynthesis CL(18:1(11Z)/18:0/22:5(4Z,7Z,10Z,13Z,16Z)/22:5(7Z,10Z,13Z,16Z,19Z)) (SMP28529); Cardiolipin Biosynthesis CL(18:1(11Z)/18:0/22:5(7Z,10Z,13Z,16Z,19Z)/18:0) (SMP28530); Cardiolipin Biosynthesis CL(18:1(11Z)/18:0/22:5(7Z,10Z,13Z,16Z,19Z)/18:1(11Z)) (SMP28531); Cardiolipin Biosynthesis CL(18:1(11Z)/18:0/22:5(7Z,10Z,13Z,16Z,19Z)/18:1(9Z)) (SMP28532); Cardiolipin Biosynthesis CL(18:1(11Z)/18:0/22:5(7Z,10Z,13Z,16Z,19Z)/22:5(4Z,7Z,10Z,13Z,16Z)) (SMP28533); Cardiolipin Biosynthesis CL(18:1(11Z)/18:0/22:5(7Z,10Z,13Z,16Z,19Z)/22:5(7Z,10Z,13Z,16Z,19Z)) (SMP28534); Cardiolipin Biosynthesis CL(18:1(11Z)/18:0/22:6(4Z,7Z,10Z,13Z,16Z,19Z)/18:0) (SMP28535); Cardiolipin Biosynthesis CL(18:1(11Z)/18:0/22:6(4Z,7Z,10Z,13Z,16Z,19Z)/18:1(11Z)) (SMP28536); Cardiolipin Biosynthesis CL(18:1(11Z)/18:0/22:6(4Z,7Z,10Z,13Z,16Z,19Z)/18:1(9Z)) (SMP28537); Cardiolipin Biosynthesis CL(18:1(11Z)/18:0/22:6(4Z,7Z,10Z,13Z,16Z,19Z)/22:6(4Z,7Z,10Z,13Z,16Z,19Z)) (SMP28538); Cardiolipin Biosynthesis CL(18:1(11Z)/18:1(11Z)/18:1(11Z)/18:1(11Z)) (SMP28539); Cardiolipin Biosynthesis CL(18:1(11Z)/18:1(11Z)/18:1(11Z)/18:1(9Z)) (SMP28540); Cardiolipin Biosynthesis CL(18:1(11Z)/18:1(11Z)/18:1(11Z)/18:2(9Z,12Z)) (SMP28541); Cardiolipin Biosynthesis CL(18:1(11Z)/18:1(11Z)/18:1(11Z)/20:4(5Z,8Z,11Z,14Z)) (SMP28542); Cardiolipin Biosynthesis CL(18:1(11Z)/18:1(11Z)/18:1(11Z)/22:5(4Z,7Z,10Z,13Z,16Z)) (SMP28543); Cardiolipin Biosynthesis CL(18:1(11Z)/18:1(11Z)/18:1(11Z)/22:5(7Z,10Z,13Z,16Z,19Z)) (SMP28544); Cardiolipin Biosynthesis CL(18:1(11Z)/18:1(11Z)/18:1(11Z)/22:6(4Z,7Z,10Z,13Z,16Z,19Z)) (SMP28545); Cardiolipin Biosynthesis CL(18:1(11Z)/18:1(11Z)/18:1(9Z)/16:0) (SMP28546); Cardiolipin Biosynthesis CL(18:1(11Z)/18:1(11Z)/18:1(9Z)/16:1(9Z)) (SMP28547); Cardiolipin Biosynthesis CL(18:1(11Z)/18:1(11Z)/18:1(9Z)/18:0) (SMP28548); Cardiolipin Biosynthesis CL(18:1(11Z)/18:1(11Z)/18:1(9Z)/18:1(11Z)) (SMP28549); Cardiolipin Biosynthesis CL(18:1(11Z)/18:1(11Z)/18:1(9Z)/18:1(9Z)) (SMP28550); Cardiolipin Biosynthesis CL(18:1(11Z)/18:1(11Z)/18:1(9Z)/18:2(9Z,12Z)) (SMP28551); Cardiolipin Biosynthesis CL(18:1(11Z)/18:1(11Z)/18:1(9Z)/20:4(5Z,8Z,11Z,14Z)) (SMP28552)

Protein: Phosphatidate cytidylyltransferase 2 (gene CDS2, UniProt O95674, HMDBP00746, locus 20p13); also called CDP-DAG synthase 2, CDP-DG synthase 2, CDP-diacylglycerol synthase 2, CDP-diglyceride pyrophosphorylase 2, CDP-diglyceride synthase 2, CDS 2, CTP:phosphatidate cytidylyltransferase 2 (part 19 of 91)